Pathway: Vitamin B6 metabolism - Planococcus sp. 11815
KEGG pathway plao00750
Organism: Planococcus sp. 11815 (Prokaryotes > Bacteria > Bacilli > Planococcus)
Genes are placed on KEGG's reference pathway by orthology. The organism may not use every step.
Only part of this genome's gene assignments is listed here.
Class: Metabolism > Metabolism of cofactors and vitamins

Reactions:
- D-Ribose 5-phosphate + D-Glyceraldehyde 3-phosphate + L-Glutamine => Pyridoxal phosphate. D-Ribose 5-phosphate + D-Glyceraldehyde 3-phosphate + L-Glutamine <=> Pyridoxal phosphate + L-Glutamate + 3 H2O + Orthophosphate (R10089, EC 4.3.3.6). Catalysed by pyridoxal 5'-phosphate synthase pdxS subunit: pdxS (M1Q06_00075).
